output_orthofinder_from_HS (PaulineGHG/aucomana): superpathway of adenosylcobalamin salvage from cobinamide II
Organism: an organism or community that the file does not name
4 reactions and 4 genes.

- H+ + adenosyl-cobinamide phosphate + GTP → adenosylcobinamide-GDP + diphosphate in the cytosol. cobinamide kinase/cobinamide phosphate guanyltransferase, encoded by SF2061.
- adenosylcobinamide-GDP + α-ribazole 5'-phosphate → adenosylcobalamin 5'-phosphate + GMP + H+ in the cytosol. cobalamin 5'-phosphate synthase, encoded by SF2060.
- adenosylcobalamin 5'-phosphate + H2O → adenosylcobalamin + phosphate in the cytosol. alpha-ribazole phosphatase, encoded by SF0643.
- β-nicotinate D-ribonucleotide + 5,6-dimethylbenzimidazole → α-ribazole 5'-phosphate + nicotinate + H+ in the cytosol. nicotinate-nucleotide--dimethylbenzimidazole phosphoribosyltransferase, encoded by SF2059.